Cardiolipin Biosynthesis CL(a-13:0/15:0/15:0/24:0) (SMP0678537)

Organism: Rattus norvegicus
Category: Metabolite Pathway / Metabolic
Propagated by homology from SMP0231981

Description
Cardiolipin (CL) is an important component of the inner mitochondrial membrane where it constitutes about 20% of the total lipid composition. It is essential for the optimal function of numerous enzymes that are involved in mitochondrial energy metabolism (Wikipedia). Cardiolipin biosynthesis occurs mainly in the mitochondria, but there also exists an alternative synthesis route for CDP-diacylglycerol that takes place in the endoplasmic reticulum. This second route may supplement this pathway. All membrane-localized enzymes are coloured dark green in the image. First, dihydroxyacetone phosphate (or glycerone phosphate) from glycolysis is used by the cytosolic enzyme glycerol-3-phosphate dehydrogenase [NAD(+)] to synthesize sn-glycerol 3-phosphate. Second, the mitochondrial outer membrane enzyme glycerol-3-phosphate acyltransferase esterifies an acyl-group to the sn-1 position of sn-glycerol 3-phosphate to form 1-acyl-sn-glycerol 3-phosphate (lysophosphatidic acid or LPA). Third, the enzyme 1-acyl-sn-glycerol-3-phosphate acyltransferase converts LPA into phosphatidic acid (PA or 1,2-diacyl-sn-glycerol 3-phosphate) by esterifying an acyl-group to the sn-2 position of the glycerol backbone. PA is then transferred to the inner mitochondrial membrane to continue cardiolipin synthesis. Fourth, magnesium-dependent phosphatidate cytidylyltransferase catalyzes the conversion of PA into CDP-diacylglycerol. Fifth, CDP-diacylglycerol--glycerol-3-phosphate 3-phosphatidyltransferase synthesizes phosphatidylglycerophosphate (PGP). Sixth, phosphatidylglycerophosphatase and protein-tyrosine phosphatase dephosphorylates PGP to form phosphatidylglycerol (PG). Last, cardiolipin synthase catalyzes the synthesis of cardiolipin by transferring a phosphatidyl group from a second CDP-diacylglycerol to PG. It requires a divalent metal cation cofactor.

References
PMID 15057822, PMID 22673903, PMID 15489334, PMID 15632090